Phenylalanine, tyrosine and tryptophan biosynthesis in Pseudomonas aeruginosa
Subsystem of Pseudomonas_aeruginosa_RSW8_SEED_model (liaochen1988/Source_code_for_Pseudomonas_Metabolomics_Paper), a genome-scale metabolic model of Pseudomonas aeruginosa. It holds 20 reactions and 27 genes.
The model file names no subsystems; reactions are grouped by the subsystem or pathway that their identifiers have in BiGG, VMH, KEGG or MetaCyc, so a group may be only a fragment of its pathway.

reaction | equation | compartment | EC | gene rule | PMID
ATP:shikimate 3-phosphotransferase | ATP + Shikimate ⇌ ADP + H+ + 3-phosphoshikimate | cytosol_0 | 2.7.1.71 | fig|287.6647.peg.5965 | -
Phosphoenolpyruvate 3 phosphoshikimate 5 O 1 carboxyvinyl transferase | Phosphoenolpyruvate + 3-phosphoshikimate → Phosphate + 5-O--1-Carboxyvinyl-3-phosphoshikimate | cytosol_0 | 2.5.1.19 | unknown gene | -
5 O 1 Carboxyvinyl 3 phosphoshikimate phosphate lyase chorismate forming | 5-O--1-Carboxyvinyl-3-phosphoshikimate → Phosphate + Chorismate | cytosol_0 | 4.2.3.5 | fig|287.6647.peg.4052 | -
Chorismate pyruvate-lyase (amino-accepting) | L-Glutamine + Chorismate → Pyruvate + L-Glutamate + H+ + Anthranilate | cytosol_0 | 4.1.3.27 | (fig|287.6647.peg.682 and fig|287.6647.peg.720) or fig|287.6647.peg.4979 | -
N 5 Phospho D ribosylanthranilate pyrophosphate phosphoribosyl transferase | Anthranilate + PRPP → PPi + H+ + N-5-phosphoribosyl-anthranilate | cytosol_0 | 2.4.2.18 | fig|287.6647.peg.721 | -
N-(5-Phospho-beta-D-ribosyl)anthranilate ketol-isomerase | N-5-phosphoribosyl-anthranilate ⇌ 1-(2-carboxyphenylamino)-1-deoxyribulose 5-phosphate | cytosol_0 | 5.3.1.24 | fig|287.6647.peg.1987 | -
1 2 Carboxyphenylamino 1 deoxy D ribulose 5 phosphate carboxy lyasecyclizing | H+ + 1-(2-carboxyphenylamino)-1-deoxyribulose 5-phosphate → H2O + CO2 + Indoleglycerol phosphate | cytosol_0 | 4.1.1.48 | fig|287.6647.peg.722 | -
1S 2R 1 C indol 3 ylglycerol 3 phosphate D glyceraldehyde 3 phosphate lyase | Indoleglycerol phosphate ⇌ Glyceraldehyde3-phosphate + indol | cytosol_0 | 4.1.2.8, 4.2.1.20 | (fig|287.6647.peg.37 and fig|287.6647.peg.36) or fig|287.6647.peg.6247 | -
L serine hydro lyase adding indole L tryptophan forming | L-Serine + indol → H2O + L-Tryptophan | cytosol_0 | 4.2.1.122, 4.2.1.20 | (fig|287.6647.peg.37 and fig|287.6647.peg.36) or fig|287.6647.peg.6247 | -
Chorismate pyruvatemutase | Chorismate → Prephenate | cytosol_0 | 5.4.99.5 | fig|287.6647.peg.6186 | -
Prephenate:NAD+ oxidoreductase(decarboxylating) | NAD + Prephenate → NADH + CO2 + p-hydroxyphenylpyruvate | cytosol_0 | 1.3.1.12 | fig|287.6647.peg.1943 | -
Prephenate:NADP+ oxidoreductase(decarboxylating) | NADP + Prephenate → NADPH + CO2 + p-hydroxyphenylpyruvate | cytosol_0 | 1.3.1.13 | fig|287.6647.peg.1943 | -
prephenate hydro lyase decarboxylating phenylpyruvate forming | H+ + Prephenate → H2O + CO2 + Phenylpyruvate | cytosol_0 | 4.2.1.51, 4.2.1.91 | fig|287.6647.peg.1941 or fig|287.6647.peg.1614 | -
L arogenate 2 oxoglutarate aminotransferase | Oxaloacetate + Pretyrosine ⇌ L-Aspartate + Prephenate | cytosol_0 | 2.6.1.57, 2.6.1.78 | fig|287.6647.peg.1961 or fig|287.6647.peg.3002 or fig|287.6647.peg.1942 or fig|287.6647.peg.4876 | -
chorismate pyruvate lyase amino accepting anthranilate forming | NH3 + Chorismate → H2O + Pyruvate + H+ + Anthranilate | cytosol_0 | 4.1.3.27 | (fig|287.6647.peg.682 and fig|287.6647.peg.720) or fig|287.6647.peg.4979 | -
Shikimate NADP 3 oxidoreductase | NADP + Shikimate ⇌ NADPH + H+ + 3-Dehydroshikimate | cytosol_0 | 1.1.1.25, 1.1.1.282 | fig|287.6647.peg.25 or fig|287.6647.peg.267 | -
L arogenate hydro lyase decarboxylating L phenylalanine forming | H+ + Pretyrosine → H2O + CO2 + L-Phenylalanine | cytosol_0 | 4.2.1.51, 4.2.1.91 | fig|287.6647.peg.1614 | -
Phosphoenolpyruvate D erythrose 4 phosphate C 1 carboxyvinyltransferase phosphate hydrolysing 2 carboxy 2 oxoethyl forming | H2O + Phosphoenolpyruvate + D-Erythrose4-phosphate → Phosphate + DAHP | cytosol_0 | 2.5.1.54, 4.1.2.15 | unknown gene and fig|287.6647.peg.2316 and (fig|287.6647.peg.3981 or fig|287.6647.peg.2213) | -
2 Dehydro 3 deoxy D arabino heptonate 7 phosphate phosphate lyase cyclyzing | DAHP → Phosphate + 5-Dehydroquinate | cytosol_0 | 4.2.3.4 | fig|287.6647.peg.5964 | -
3-Dehydroquinate hydro-lyase | 5-Dehydroquinate → H2O + 3-Dehydroshikimate | cytosol_0 | 4.2.1.10 | fig|287.6647.peg.5762 or fig|287.6647.peg.268 | -

Genes: fig|287.6647.peg.37, fig|287.6647.peg.36, fig|287.6647.peg.6247, fig|287.6647.peg.5965, fig|287.6647.peg.1943, fig|287.6647.peg.5964, fig|287.6647.peg.682, fig|287.6647.peg.720, fig|287.6647.peg.4979, fig|287.6647.peg.6186, fig|287.6647.peg.25, fig|287.6647.peg.267, fig|287.6647.peg.1941, fig|287.6647.peg.1614, fig|287.6647.peg.4052, fig|287.6647.peg.1961, fig|287.6647.peg.3002, fig|287.6647.peg.1942, fig|287.6647.peg.4876, fig|287.6647.peg.1987, fig|287.6647.peg.721, fig|287.6647.peg.5762, fig|287.6647.peg.268, fig|287.6647.peg.2316, fig|287.6647.peg.3981, fig|287.6647.peg.2213, fig|287.6647.peg.722